Arginine and proline metabolism in Helicobacter pylori HP260ASii
Subsystem of AGORA2 Helicobacter pylori HP260ASii, a genome-scale metabolic model of Helicobacter pylori HP260ASii, version 2.01. It holds 26 reactions and 32 genes.
Reactions are grouped by the subsystem they have in other AGORA2 strains.

reaction | equation | compartment | EC | gene rule | PMID
1P4H2CBXLAH: 1-Pyrroline-4-hydroxy-2-carboxylate aminohydrolase (decyclizing) | 1-Pyrroline-4-hydroxy-2-carboxylate + H2O + H+ <=> 2,5-Dioxopentanoate + Ammonium | cytoplasm | 3.5.4.22 | HMPREF1450_RS03970 | -
5DOAN: 5-deoxyadenosine nuclosidase | 5-Deoxyadenosine + H2O => 5-deoxyribose + Adenine | cytoplasm | - | - | -
ACOCT: N-acetylornithine carbamoyltransferase | N(2)-acetyl-L-ornithine + Carbamoyl phosphate => N-Acetyl-L-citrulline + phosphate | cytoplasm | 2.1.3.9 | WP_001952263.1 or HMPREF1450_RS08485 | -
ADMDC: Adenosylmethionine Decarboxylase | S-Adenosyl-L-methionine + H+ => S-Adenosylmethioninamine + CO2 | cytoplasm | 4.1.1.50 | - | -
AMID: amidase | 4-Guanidinobutanamide + H2O => 4-Guanidinobutanoate + Ammonium | cytoplasm | 3.5.1.4 | HMPREF1450_RS08780 | -
ARGAMDTR: L-Arginine:glycine amidinotransferase | 4-Aminobutanoate + L-arginine <=> 4-Guanidinobutanoate + Ornithine | cytoplasm | - | HMPREF1450_RS03915 or WP_001952013.1 | -
ORNTA: ornithine transaminase | 2-Oxoglutarate + Ornithine => L-Glutamate 5-semialdehyde + L-glutamate | cytoplasm | 2.6.1.13 | - | -
AMID2: amidase | H2O + 2-Phenylacetamide => Ammonium + phenylacetate | cytoplasm | 3.5.1.4 | HMPREF1450_RS08780 | -
AMID4: amidase | Acetamide + H2O => Acetate + Ammonium | cytoplasm | 3.5.1.4 | HMPREF1450_RS08780 | -
AMID5: amidase | Acrylamide + H2O => acrylate + Ammonium | cytoplasm | 3.5.1.4 | HMPREF1450_RS08780 | -
ARGDC: arginine decarboxylase | L-arginine + H+ => agmatinium(2+) + CO2 | cytoplasm | 4.1.1.19 | HMPREF1450_RS09575 or WP_001952783.1 | -
AGMD: Agmantine deiminase | agmatinium(2+) + H2O => N-Carbamoylputrescine + Ammonium | cytoplasm | 3.5.3.12 | HMPREF1450_RS04685 | -
CRTNIH: Creatinine iminohydrolase | creatinine + H2O + H+ <=> N-Methylhydantoin + Ammonium | cytoplasm | - | HMPREF1450_RS07115 or WP_001935876.1 or HMPREF1450_RS07125 | -
EHGLAT: L-Erythro-4-Hydroxyglutamate:2-Oxoglutarate Aminotransferase | 2-Oxoglutarate + erythro-4-hydroxy-L-glutamate(1-) => 4-hydroxy-2-oxoglutarate(2-) + L-glutamate | cytoplasm | 2.6.1.1 | HMPREF1450_RS03380 or WP_001951891.1 | -
DDPGA: 2-dehydro-3-deoxy-phosphogluconate aldolase | 4-hydroxy-2-oxoglutarate(2-) <=> glyoxylate + Pyruvate | cytoplasm | 4.1.2.14 | (HMPREF1450_RS07280 and HMPREF1450_RS07280) or HMPREF1450_RS07280 | -
GGGABADr: gamma-glutamyl-gamma aminobutyric acid dehydrogenase | gamma-glutamyl-gamma-butyraldehyde + H2O + NADP+ <=> gamma-glutamyl-gamma aminobutyric acid + 2 H+ + NADPH | cytoplasm | 1.2.1.- | HMPREF1450_RS06890 or WP_001952364.1 | -
GGGABARr: Gamma-glutamyl-gamma aminobutyric acid dehydrogenase, NAD | gamma-glutamyl-gamma-butyraldehyde + H2O + NAD+ <=> gamma-glutamyl-gamma aminobutyric acid + 2 H+ + NADH | cytoplasm | 1.2.1.- | WP_001952364.1 or HMPREF1450_RS06890 | -
GSPMDS: Glutathionylspermidine synthetase | ATP + Reduced glutathione + Spermidine => ADP + Glutathionylspermidine + H+ + phosphate | cytoplasm | 6.3.1.8 | WP_001952351.1 | -
MTAN: methylthioadenosine nucleosidase | 5-Methylthioadenosine + H2O => 5-Methylthio-D-ribose + Adenine | cytoplasm | 3.2.2.16 | - | -
P5CRyr: L-ProlineNADP+ 5-oxidoreductase | NADP+ + L-proline <=> 1-Pyrroline-5-carboxylate + 2 H+ + NADPH | cytoplasm | 1.5.1.2 | HMPREF1450_RS07480 or WP_001952514.1 | -
PRO1x: L-ProlineNAD+ 5-Oxidoreductase | NAD+ + L-proline => 1-Pyrroline-5-carboxylate + 2 H+ + NADH | cytoplasm | 1.5.1.2, 1.5.99.8 | HMPREF1450_RS07480 or WP_001952514.1 | -
PROD2: Proline Dehydrogenase | FAD + L-proline => 1-Pyrroline-5-carboxylate + FADH2 + H+ | cytoplasm | 1.5.-.-, 1.5.99.8 | HMPREF1450_RS04650 | -
PROD3: Proline dehydrogenase (trans-4-Hydroxy-L-proline) | trans-4-hydroxy-L-proline + FAD <=> L-1-Pyrroline-3-hydroxy-5-carboxylate + FADH2 + H+ | cytoplasm | 1.5.99.8 | HMPREF1450_RS04650 | -
PSCNABT: Spermidine:putrescine 4-aminobutyltransferase | Putrescine + Spermidine <=> trimethylenediaminium + Homospermidine | cytoplasm | - | WP_025448730.1 | -
PTRCABT: Putrescine:putrescine 4-aminobutyltransferase (ammonia-forming) | 2 Putrescine <=> Homospermidine + Ammonium | cytoplasm | - | WP_025448730.1 | -
UREA: urease | H2O + 2 H+ + Urea => CO2 + 2 Ammonium | cytoplasm | 3.5.1.5 | (HMPREF1450_RS04560 and HMPREF1450_RS04560 and HMPREF1450_RS04565) or ((WP_000583026.1 or HMPREF1450_RS04575) and (HMPREF1450_RS04585 or WP_000238762.1) and HMPREF1450_RS04590 and (HMPREF1450_RS04580 or WP_033589006.1)) or HMPREF1450_RS02665 | -